AGORA2 Clostridium clostridioforme YL32: Butanoate metabolism
Organism: Clostridium clostridioforme YL32
7 reactions and 10 genes.

1. acetoacetyl-CoA reductase reversible (PHPB2i)
   Acetoacetyl-CoA + proton + Nicotinamide adenine dinucleotide phosphate - reduced => (S)-3-hydroxybutanoyl-CoA(4-) + Nicotinamide adenine dinucleotide phosphate  (cytosol)
   Genes: Clostridium_clostridioforme_YL32__.RAST.CDS.2795

2. Vinylacetyl-CoA delta3-delta2-isomerase (3BTCOAI), EC 5.3.3.3
   3-Butenoyl-CoA <=> crotonoyl-CoA(4-)  (cytosol)
   Genes: Clostridium_clostridioforme_YL32__.RAST.CDS.2810

3. acyl-CoA dehydrogenase (butanoyl-CoA) (ACOAD1), EC 1.3.8.1
   crotonoyl-CoA(4-) + proton + Nicotinamide adenine dinucleotide - reduced <=> Butanoyl-CoA + Nicotinamide adenine dinucleotide  (cytosol)
   Genes: Clostridium_clostridioforme_YL32__.RAST.CDS.4796 or Clostridium_clostridioforme_YL32__.RAST.CDS.4798 or Clostridium_clostridioforme_YL32__.RAST.CDS.2794

4. Acetyl-CoA:butyrate-CoA transferase, reversible (BUTCTr), EC 2.8.3.8
   Acetate + Butanoyl-CoA <=> Acetyl-CoA + Butyrate  (cytosol)
   Genes: (Clostridium_clostridioforme_YL32__.RAST.CDS.7898 or Clostridium_clostridioforme_YL32__.RAST.CDS.4934 or Clostridium_clostridioforme_YL32__.RAST.CDS.4933 or Clostridium_clostridioforme_YL32__.RAST.CDS.4894) and Clostridium_clostridioforme_YL32__.RAST.CDS.4894

5. Acetyl-CoA:acetoacetyl-CoA transferase, reversible (ACACCTr), EC 2.8.3.8
   Acetoacetyl-CoA + Acetate <=> Acetoacetate + Acetyl-CoA  (cytosol)
   Genes: (Clostridium_clostridioforme_YL32__.RAST.CDS.4894 or Clostridium_clostridioforme_YL32__.RAST.CDS.4933 or Clostridium_clostridioforme_YL32__.RAST.CDS.4934 or Clostridium_clostridioforme_YL32__.RAST.CDS.7898) and Clostridium_clostridioforme_YL32__.RAST.CDS.4894

6. acetyl-CoA: 4-hydroxybutanoate CoA transferase (ACCOAT), EC 2.8.3.-
   4-Hydroxybutanoate + Acetyl-CoA <=> 4-Hydroxybutyryl-CoA + Acetate  (cytosol)
   Genes: Clostridium_clostridioforme_YL32__.RAST.CDS.2808

7. 3-hydroxybutyryl-CoA dehydratase (3HBCD), EC 4.2.1.55
   4-Hydroxybutyryl-CoA <=> 3-Butenoyl-CoA + Water  (cytosol)
   Genes: Clostridium_clostridioforme_YL32__.RAST.CDS.2810

Genes: Clostridium_clostridioforme_YL32__.RAST.CDS.2810, Clostridium_clostridioforme_YL32__.RAST.CDS.4894, Clostridium_clostridioforme_YL32__.RAST.CDS.4933, Clostridium_clostridioforme_YL32__.RAST.CDS.4934, Clostridium_clostridioforme_YL32__.RAST.CDS.7898, Clostridium_clostridioforme_YL32__.RAST.CDS.2808, Clostridium_clostridioforme_YL32__.RAST.CDS.4796, Clostridium_clostridioforme_YL32__.RAST.CDS.4798, Clostridium_clostridioforme_YL32__.RAST.CDS.2794, Clostridium_clostridioforme_YL32__.RAST.CDS.2795